One subsystem of filtered-Reactions.tbl (DriesClose/Validation-PaRMMoSaHN), a genome-scale metabolic model of an organism or community that the file does not name: 3 reactions and 2 genes.

- ATP + L-Glutamate ⇌ ADP + L-Glutamyl 5-phosphate in the cytosol. ATP:L-glutamate 5-phosphotransferase (EC 2.7.2.11), encoded by NOEMGP_02290. KEGG R00239; MetaNetX MNXR100277.
- H+ + NADPH + L-Glutamyl 5-phosphate → Phosphate + NADP + L-Glutamate5-semialdehyde in the cytosol. L-glutamate-5-semialdehyde:NADP+ 5-oxidoreductase (phosphorylating) (EC 1.2.1.41), encoded by NOEMGP_02305. KEGG R03313; MetaNetX MNXR99896.
- NADPH + L-Glutamyl 1-phosphate → Phosphate + NADP + L-Glutamate1-semialdehyde in the cytosol. (S)-4-Amino-5-oxopentanoate:NADP+ 5-oxidoreductase (EC 1.2.1.41), encoded by NOEMGP_02305.

Genes: NOEMGP_02290, NOEMGP_02305

Subsystem: L-ornithine biosynthesis II